Alanine, aspartate and glutamate metabolism in Companilactobacillus paralimentarius DSM 13238 = JCM 10415
Subsystem of Lactobacillus paralimentarius DSM 13238 = JCM 10415 (Tjmoutinho/Lactobacillus), a genome-scale metabolic model of Companilactobacillus paralimentarius DSM 13238 = JCM 10415. It holds 8 reactions and 10 genes.
The model file names no subsystems; reactions are grouped by the subsystem or pathway that their identifiers have in BiGG, VMH, KEGG or MetaCyc, so a group may be only a fragment of its pathway.

- H2O + NADP + 4-Oxobutanoate → NADPH + Succinate + 2 H+ in the cytosol. Succinate-semialdehyde:NADP+ oxidoreductase (EC 1.2.1.16, 1.2.1.79), encoded by 1122151_._5_._peg_._439.
- H2O + N-Acetyl-L-aspartate ⇌ Acetate + L-Aspartate in the cytosol. N-Acetyl-L-aspartate amidohydrolase (EC 3.5.1.15), encoded by 1122151_._5_._peg_._2413.
- ATP + NH3 + L-Aspartate → PPi + AMP + 2 H+ + L-Asparagine in the cytosol. L-Aspartate:ammonia ligase (AMP-forming) (EC 6.3.1.1, 6.3.5.4), encoded by 1122151_._5_._peg_._2099.
- 2-Oxoglutarate + L-Aspartate ⇌ L-Glutamate + Oxaloacetate in the cytosol. L-Aspartate:2-oxoglutarate aminotransferase (EC 2.6.1.1), encoded by 1122151_._5_._peg_._1426 or 1122151_._5_._peg_._1437 or 1122151_._5_._peg_._2079 or 1122151_._5_._peg_._950.
- ATP + NH3 + L-Glutamate → ADP + Phosphate + L-Glutamine + H+ in the cytosol. L-Glutamate:ammonia ligase (ADP-forming) (EC 6.3.1.2), encoded by 1122151_._5_._peg_._1839.
- H2O + NAD + 4-Oxobutanoate → NADH + Succinate + 2 H+ in the cytosol. Succinate-semialdehyde:NAD+ oxidoreductase (EC 1.2.1.16, 1.2.1.24), encoded by 1122151_._5_._peg_._439.
- H2O + 2 ATP + CO2 + NH3 ⇌ 2 ADP + Phosphate + 3 H+ + Carbamoylphosphate in the cytosol. Carbon-dioxide:ammonia ligase (ADP-forming,carbamate-phosphorylating) (EC 6.3.4.16, 6.3.4.16-), encoded by 1122151_._5_._peg_._802.
- H2O + NAD + L-Alanine ⇌ NADH + NH3 + Pyruvate + H+ in the cytosol. L-Alanine:NAD+ oxidoreductase (deaminating) (EC 1.4.1.1), encoded by 1122151_._5_._peg_._1799.

Genes: 1122151_._5_._peg_._439, 1122151_._5_._peg_._2413, 1122151_._5_._peg_._2099, 1122151_._5_._peg_._1839, 1122151_._5_._peg_._802, 1122151_._5_._peg_._1799, 1122151_._5_._peg_._1426, 1122151_._5_._peg_._1437, 1122151_._5_._peg_._2079, 1122151_._5_._peg_._950